One subsystem of SRR9205543.asm1 (Gibbons-Lab/2021_microbiome_course_data), a genome-scale metabolic model of an organism or community that the file does not name: 8 reactions and 10 genes.
The model file names no subsystems; reactions are grouped by the subsystem or pathway that their identifiers have in BiGG, VMH, KEGG or MetaCyc, so a group may be only a fragment of its pathway.

1. ALAS
   Glycine + H+ + Succinyl-CoA <-> 5-Amino-4-oxopentanoate + CO2 + CoA  (cytosol)

2. CHOLD3
   Choline + NADP+ -> Betaine aldehyde + H+ + NADPH  (cytosol)
   Genes: k141_88_92

3. BEF
   Betaine aldehyde + FAD + H2O -> FADH2 + Glycine betaine + H+  (cytosol)

4. Glycine-cleavage complex, EC 1.4.4.2
   Glycine + H+ + Lipoylprotein S2X -> S Aminomethyldihydrolipoylprotein CH6NS2X + CO2  (cytosol)
   Genes: k141_41_39 or (k141_23_73 and k141_41_39) or (k141_23_329 and k141_41_39 and k141_46_32)

5. 2-Oxobutanoate dehydrogenase, cytosolic
   2-Oxobutanoate + CoA + NAD+ -> CO2 + NADH + Propanoyl-CoA  (cytosol)
   Genes: (k141_23_209 and k141_23_331) or (k141_23_331 and k141_45_64)

6. SERDA
   L-Serine -> 2-aminoprop-2-enoate + H2O + H+  (cytosol)
   Genes: k141_23_54

7. APDH
   2-aminoprop-2-enoate + H2O + H+ -> Ammonium + Pyruvate  (cytosol)

8. Serine racemase, EC 5.1.1.10, 5.1.1.18
   L-Serine <-> D-Serine  (cytosol)
   Genes: k141_53_2

Subsystem: Glycine, serine and threonine metabolism